2702.147 (emmamglass/bacterialvaginosis_interactions): Thiamine metabolism
Organism: Gardnerella vaginalis
7 reactions and 5 genes.
The model file names no subsystems; reactions are grouped by the subsystem or pathway that their identifiers have in BiGG, VMH, KEGG or MetaCyc, so a group may be only a fragment of its pathway.
Gene identifiers with a prefix, such as gva:HMPREF0424_1286, appear to be sequence matches in KEGG and can belong to other species.

1. glycine oxidase, EC 1.4.3.19
   Glycine → Iminoglycine + 2 H+  (cytosol)
   Genes: gva:HMPREF0424_1286

2. Hydroxyethylthiazole Kinase, EC 2.7.1.50
   4-Methyl-5--2-hydroxyethyl-thiazole + ATP ⇌ 4-Methyl-5--2-phosphoethyl-thiazole + ADP + H+  (cytosol)
   Genes: gva:HMPREF0424_1158

3. Hydroxymethylpyrimidine Kinase (Phosphorylating), EC 2.7.1.49
   Toxopyrimidine + ATP ⇌ ADP + H+ + 4-Amino-5-phosphomethyl-2-methylpyrimidine  (cytosol)
   Genes: gva:HMPREF0424_1159

4. Hydroxymethylpyrimidine Phosphokinase, EC 2.7.4.7
   4-Amino-5-phosphomethyl-2-methylpyrimidine + ATP ⇌ 4-Amino-2-methyl-5-diphosphomethylpyrimidine + ADP  (cytosol)
   Genes: gva:HMPREF0424_1159

5. Thiamine Pyrophosphokinase, EC 2.7.6.2
   Thiamin + ATP ⇌ AMP + TPP + H+  (cytosol)
   Genes: gva:HMPREF0424_0473

6. Thiamin Diphosphate Phosphohydrolase, EC 3.6.1.15
   H2O + TPP ⇌ Phosphate + H+ + Thiamine phosphate  (cytosol)
   Genes: psuu:Psuf_007680

7. Rxnqt-4191.D, EC 3.1.3.-, 3.1.3.100, 3.1.3.2
   Thiamine phosphate + H2O → Phosphate + H+ + Thiamin  (cytosol)
   Genes: psuu:Psuf_007680